Microbial metabolism in diverse environments - Aminobacterium colombiense
KEGG pathway aco01120
Organism: Aminobacterium colombiense (Prokaryotes > Bacteria > Synergistota > Aminobacterium)
Projected from a reference pathway through KEGG orthologs, so not all of it need apply to this organism.
Class: Pathway map

Reductive pentose phosphate cycle (Calvin cycle) (module M00165, partly present)
1. CO2 + D-Ribulose 1,5-bisphosphate <=> 3-Phospho-D-glycerate. Reaction R00024. No gene is listed for this step.
2. 3-Phospho-D-glycerate <=> 3-Phospho-D-glyceroyl phosphate. ATP + 3-Phospho-D-glycerate <=> ADP + 3-Phospho-D-glyceroyl phosphate (R01512, EC 2.7.2.3). Catalysed by phosphoglycerate kinase: Amico_0835.
3. 3-Phospho-D-glyceroyl phosphate <=> D-Glyceraldehyde 3-phosphate. D-Glyceraldehyde 3-phosphate + Orthophosphate + NAD+ <=> 3-Phospho-D-glyceroyl phosphate + NADH + H+ (R01061, EC 1.2.1.12). Catalysed by glyceraldehyde 3-phosphate dehydrogenase (phosphorylating): Amico_0834.
4. D-Glyceraldehyde 3-phosphate <=> Glycerone phosphate (R01015, EC 5.3.1.1). Catalysed by triosephosphate isomerase (TIM): Amico_0836.
5. D-Glyceraldehyde 3-phosphate + Glycerone phosphate <=> D-Fructose 1,6-bisphosphate. D-Fructose 1,6-bisphosphate <=> Glycerone phosphate + D-Glyceraldehyde 3-phosphate (R01068, EC 4.1.2.13). Catalysed by fructose-bisphosphate aldolase, class II: Amico_0571; fructose-bisphosphate aldolase, class I: Amico_0027.
6. D-Fructose 1,6-bisphosphate <=> D-Fructose 6-phosphate. D-Fructose 1,6-bisphosphate + H2O <=> D-Fructose 6-phosphate + Orthophosphate (R00762, EC 3.1.3.11). Catalysed by fructose-1,6-bisphosphatase II: Amico_1047.
7. D-Fructose 6-phosphate + D-Glyceraldehyde 3-phosphate <=> D-Erythrose 4-phosphate + D-Xylulose 5-phosphate (R01067, EC 2.2.1.1). Catalysed by transketolase: Amico_1388, Amico_1460, Amico_1461.
8. D-Erythrose 4-phosphate + Glycerone phosphate <=> Sedoheptulose 1,7-bisphosphate. Sedoheptulose 1,7-bisphosphate <=> Glycerone phosphate + D-Erythrose 4-phosphate (R01829, EC 4.1.2.13). Catalysed by fructose-bisphosphate aldolase, class II: Amico_0571; fructose-bisphosphate aldolase, class I: Amico_0027.
9. From the product of step 7: D-Erythrose 4-phosphate + D-Fructose 6-phosphate <=> Sedoheptulose 7-phosphate + D-Glyceraldehyde 3-phosphate. Sedoheptulose 7-phosphate + D-Glyceraldehyde 3-phosphate <=> D-Erythrose 4-phosphate + D-Fructose 6-phosphate (R08575, EC 2.2.1.2). Catalysed by transaldolase: Amico_1477.
10. From the product of step 8: Sedoheptulose 1,7-bisphosphate <=> Sedoheptulose 7-phosphate. Reaction R01845. No gene is listed for this step.
11. Sedoheptulose 7-phosphate + D-Glyceraldehyde 3-phosphate <=> D-Ribose 5-phosphate + D-Xylulose 5-phosphate (R01641, EC 2.2.1.1). Catalysed by transketolase: Amico_1388, Amico_1460, Amico_1461.
12. D-Ribose 5-phosphate <=> D-Ribulose 5-phosphate. Reaction R01056. No gene is listed for this step.
13. From the product of step 11: D-Xylulose 5-phosphate <=> D-Ribulose 5-phosphate. D-Ribulose 5-phosphate <=> D-Xylulose 5-phosphate (R01529, EC 5.1.3.1). Catalysed by ribulose-phosphate 3-epimerase: Amico_0388.
14. D-Ribulose 5-phosphate <=> D-Ribulose 1,5-bisphosphate. Reaction R01523. No gene is listed for this step.

Pentose phosphate pathway (Pentose phosphate cycle) (module M00004, partly present)
1. beta-D-Glucose 6-phosphate <=> D-Glucono-1,5-lactone 6-phosphate. Reaction R02736 or R10907. No gene is listed for this step.
2. D-Glucono-1,5-lactone 6-phosphate <=> 6-Phospho-D-gluconate. Reaction R02035. No gene is listed for this step.
3. 6-Phospho-D-gluconate <=> D-Ribulose 5-phosphate. Reaction R01528 or R10221. No gene is listed for this step.
4. D-Ribulose 5-phosphate <=> D-Xylulose 5-phosphate. Reaction R01529 (Amico_0388), as in step 13 of module M00165.
5. From the product of step 3: D-Ribulose 5-phosphate <=> D-Ribose 5-phosphate. Reaction R01056. No gene is listed for this step.
6. D-Ribose 5-phosphate + D-Xylulose 5-phosphate <=> Sedoheptulose 7-phosphate + D-Glyceraldehyde 3-phosphate. Reaction R01641 (Amico_1388, Amico_1460, Amico_1461), as in step 11 of module M00165.
7. Sedoheptulose 7-phosphate + D-Glyceraldehyde 3-phosphate <=> D-Erythrose 4-phosphate + D-Fructose 6-phosphate. Reaction R08575 (Amico_1477), as in step 9 of module M00165.
8. D-Erythrose 4-phosphate + D-Xylulose 5-phosphate <=> D-Fructose 6-phosphate + D-Glyceraldehyde 3-phosphate. Reaction R01067 (Amico_1388, Amico_1460, Amico_1461), as in step 7 of module M00165.
9. D-Fructose 6-phosphate <=> alpha-D-Glucose 6-phosphate. alpha-D-Glucose 6-phosphate <=> D-Fructose 6-phosphate (R13199, EC 5.3.1.9). Catalysed by glucose-6-phosphate isomerase: Amico_1366.
10. alpha-D-Glucose 6-phosphate <=> beta-D-Glucose 6-phosphate (R02739, EC 5.3.1.9). Catalysed by glucose-6-phosphate isomerase: Amico_1366.

Semi-phosphorylative Entner-Doudoroff pathway, gluconate => glycerate-3P (module M00308, partly present)
1. D-Gluconic acid <=> 2-Dehydro-3-deoxy-D-gluconate. Reaction R01538. No gene is listed for this step.
2. 2-Dehydro-3-deoxy-D-gluconate <=> 2-Dehydro-3-deoxy-6-phospho-D-gluconate. ATP + 2-Dehydro-3-deoxy-D-gluconate <=> ADP + 2-Dehydro-3-deoxy-6-phospho-D-gluconate (R01541, EC 2.7.1.45). Catalysed by 2-dehydro-3-deoxygluconokinase: Amico_1671.
3. 2-Dehydro-3-deoxy-6-phospho-D-gluconate <=> D-Glyceraldehyde 3-phosphate + Pyruvate (R05605, EC 4.1.2.14). Catalysed by 2-dehydro-3-deoxyphosphogluconate aldolase / (4S)-4-hydroxy-2-oxoglutarate aldolase: Amico_1665, Amico_1672.
4. D-Glyceraldehyde 3-phosphate <=> 3-Phospho-D-glyceroyl phosphate. Reaction R01061 (Amico_0834), as in step 3 of module M00165.
5. 3-Phospho-D-glyceroyl phosphate <=> 3-Phospho-D-glycerate. Reaction R01512 (Amico_0835), as in step 2 of module M00165.

Further reactions
  (S)-Methylmalonyl-CoA <=> (R)-Methylmalonyl-CoA. (R)-Methylmalonyl-CoA <=> (S)-Methylmalonyl-CoA (R02765, EC 5.1.99.1). Catalysed by methylmalonyl-CoA/ethylmalonyl-CoA epimerase: Amico_0266.
  (R)-Methylmalonyl-CoA <=> Succinyl-CoA (R00833, EC 5.4.99.2). Catalysed by methylmalonyl-CoA mutase, N-terminal domain: Amico_0889; methylmalonyl-CoA mutase, C-terminal domain: Amico_0888.
  Fumarate <=> (S)-Malate. (S)-Malate <=> Fumarate + H2O (R01082, EC 4.2.1.2). Catalysed by fumarate hydratase subunit alpha: Amico_0134; fumarate hydratase, class II: Amico_0136.
  Acetoacetyl-CoA <=> Acetyl-CoA. 2 Acetyl-CoA <=> CoA + Acetoacetyl-CoA (R00238, EC 2.3.1.9). Catalysed by acetyl-CoA C-acetyltransferase: Amico_1210.
  2-Hydroxymuconate <=> gamma-Oxalocrotonate (R03966, EC 5.3.2.6). Catalysed by 4-oxalocrotonate tautomerase: Amico_1236.
  4-Hydroxy-2-oxopentanoate <=> Pyruvate + Acetaldehyde. Acetaldehyde + Pyruvate <=> 4-Hydroxy-2-oxopentanoate (R00750, EC 4.1.3.39). Catalysed by 4-hydroxy 2-oxovalerate aldolase: Amico_0146.
  2-Hydroxy-5-methyl-cis,cis-muconate <=> 2-Oxo-5-methyl-cis-muconate (R05389, EC 5.3.2.6). Catalysed by 4-oxalocrotonate tautomerase: Amico_1236.
  Acetyl-CoA <=> Pyruvate. 2 Reduced ferredoxin + Acetyl-CoA + CO2 + 2 H+ <=> 2 Oxidized ferredoxin + Pyruvate + CoA (R01196, EC 1.2.7.1, 1.2.7.11). Catalysed by pyruvate ferredoxin oxidoreductase alpha subunit: Amico_1315; pyruvate ferredoxin oxidoreductase beta subunit: Amico_1316; pyruvate ferredoxin oxidoreductase delta subunit: Amico_1314; pyruvate ferredoxin oxidoreductase gamma subunit: Amico_1313; 2-oxoglutarate/2-oxoacid ferredoxin oxidoreductase subunit alpha: Amico_0512, Amico_0795, Amico_1018, Amico_1450; 2-oxoglutarate/2-oxoacid ferredoxin oxidoreductase subunit beta: Amico_0513, Amico_0796, Amico_1017, Amico_1449; pyruvate-ferredoxin/flavodoxin oxidoreductase: Amico_1077.
  Acetyl-CoA <=> Pyruvate. Pyruvate + CoA + Oxidized flavodoxin <=> Acetyl-CoA + CO2 + Reduced flavodoxin (R10866, EC 1.2.8.1). Catalysed by pyruvate-ferredoxin/flavodoxin oxidoreductase: Amico_1077.
  Pyruvate <=> Phosphoenolpyruvate. ATP + Pyruvate + H2O <=> AMP + Phosphoenolpyruvate + Orthophosphate (R00199, EC 2.7.9.2). Catalysed by pyruvate, water dikinase: Amico_0764.
  Pyruvate <=> Phosphoenolpyruvate. ATP + Pyruvate + Orthophosphate <=> AMP + Phosphoenolpyruvate + Diphosphate (R00206, EC 2.7.9.1). Catalysed by pyruvate, orthophosphate dikinase: Amico_0763.
  Succinate <=> Succinyl-CoA. ATP + Succinate + CoA <=> ADP + Orthophosphate + Succinyl-CoA (R00405, EC 6.2.1.5). Catalysed by succinyl-CoA synthetase alpha subunit: Amico_0516; succinyl-CoA synthetase beta subunit: Amico_0515.
  Succinyl-CoA <=> 2-Oxoglutarate. 2 Reduced ferredoxin + Succinyl-CoA + CO2 + 2 H+ <=> 2 Oxidized ferredoxin + 2-Oxoglutarate + CoA (R01197, EC 1.2.7.11, 1.2.7.3). Catalysed by 2-oxoglutarate/2-oxoacid ferredoxin oxidoreductase subunit alpha: Amico_0512, Amico_0795, Amico_1018, Amico_1450; 2-oxoglutarate/2-oxoacid ferredoxin oxidoreductase subunit beta: Amico_0513, Amico_0796, Amico_1017, Amico_1449; 2-oxoglutarate ferredoxin oxidoreductase subunit delta: Amico_0517, Amico_0794, Amico_1019; 2-oxoglutarate ferredoxin oxidoreductase subunit gamma: Amico_0514, Amico_0797, Amico_1016.
  (2S)-Ethylmalonyl-CoA <=> (2R)-Ethylmalonyl-CoA (R09979, EC 5.1.99.1). Catalysed by methylmalonyl-CoA/ethylmalonyl-CoA epimerase: Amico_0266.
  2-Oxoglutarate <=> L-Glutamate. L-Glutamate + NADP+ + H2O <=> 2-Oxoglutarate + Ammonia + NADPH + H+ (R00248, EC 1.4.1.13). Catalysed by glutamate synthase (NADPH) small chain: Amico_1369.
  Glycine <=> L-Serine. 5,10-Methylenetetrahydrofolate + Glycine + H2O <=> Tetrahydrofolate + L-Serine (R00945, EC 2.1.2.1). Catalysed by glycine hydroxymethyltransferase: Amico_0197, Amico_1785, Amico_1900.
  Hydroxypyruvate <=> D-Glycerate. D-Glycerate + NAD+ <=> Hydroxypyruvate + NADH + H+ (R01388, EC 1.1.1.26). Catalysed by glyoxylate reductase: Amico_1184.
  D-Glycerate <=> 2-Phospho-D-glycerate. D-Glycerate + ATP <=> 2-Phospho-D-glycerate + ADP (R08572, EC 2.7.1.165). Catalysed by glycerate 2-kinase: Amico_1239.
  2-Phospho-D-glycerate <=> Phosphoenolpyruvate. 2-Phospho-D-glycerate <=> Phosphoenolpyruvate + H2O (R00658, EC 4.2.1.11). Catalysed by enolase 1/2/3: Amico_0589.
  Phenylacetic acid <=> Phenylacetyl-CoA. ATP + Phenylacetic acid + CoA <=> AMP + Diphosphate + Phenylacetyl-CoA (R02539, EC 6.2.1.30). Catalysed by phenylacetate-CoA ligase: Amico_0528.
  CO2 <=> Formylmethanofuran. Formylmethanofuran + 2 Oxidized ferredoxin + H2O <=> Methanofuran + 2 Reduced ferredoxin + CO2 + 2 H+ (R03015, EC 1.2.7.12). Catalysed by formylmethanofuran dehydrogenase subunit E: Amico_0056.
  Acetate <=> Acetyl phosphate. ATP + Acetate <=> ADP + Acetyl phosphate (R00315, EC 2.7.2.1). Catalysed by acetate kinase: Amico_1071.
  Formate + Tetrahydrofolate <=> 10-Formyltetrahydrofolate. Tetrahydrofolate + Formate + ATP <=> ADP + Orthophosphate + 10-Formyltetrahydrofolate (R00943, EC 6.3.4.3). Catalysed by formate--tetrahydrofolate ligase: Amico_1537, Amico_1546.
  10-Formyltetrahydrofolate <=> 5,10-Methenyltetrahydrofolate. 5,10-Methenyltetrahydrofolate + H2O <=> 10-Formyltetrahydrofolate + H+ (R01655, EC 3.5.4.9). Catalysed by methylenetetrahydrofolate dehydrogenase (NADP+) / methenyltetrahydrofolate cyclohydrolase: Amico_1545.
  5,10-Methenyltetrahydrofolate <=> 5,10-Methylenetetrahydrofolate. 5,10-Methylenetetrahydrofolate + NADP+ <=> 5,10-Methenyltetrahydrofolate + NADPH (R01220, EC 1.5.1.5). Catalysed by methylenetetrahydrofolate dehydrogenase (NADP+) / methenyltetrahydrofolate cyclohydrolase: Amico_1545.
  Maleic acid <=> Fumarate (R01087, EC 5.2.1.1). Catalysed by maleate isomerase: Amico_0502, Amico_0505.
  (2R)-3-Sulfolactate <=> 3-Sulfopyruvate. (2R)-3-Sulfolactate + NAD+ <=> 3-Sulfopyruvate + NADH + H+ (R07136, EC 1.1.1.337). Catalysed by L-2-hydroxycarboxylate dehydrogenase (NAD+): Amico_1325, Amico_1663.
  D-Galactonate <=> 2-Dehydro-3-deoxy-D-galactonate. D-Galactonate <=> 2-Dehydro-3-deoxy-D-galactonate + H2O (R03033, EC 4.2.1.6). Catalysed by galactonate dehydratase: Amico_1670.
  D-Glyceraldehyde <=> D-Glycerate. D-Glyceraldehyde + H2O + Oxidized ferredoxin <=> D-Glycerate + H+ + Reduced ferredoxin (R08571, EC 1.2.7.5). Catalysed by aldehyde:ferredoxin oxidoreductase: Amico_0167, Amico_1873.
  L-Aspartate <=> 4-Phospho-L-aspartate. ATP + L-Aspartate <=> ADP + 4-Phospho-L-aspartate (R00480, EC 2.7.2.4). Catalysed by aspartate kinase: Amico_0014.
  4-Phospho-L-aspartate <=> L-Aspartate 4-semialdehyde. L-Aspartate 4-semialdehyde + Orthophosphate + NADP+ <=> 4-Phospho-L-aspartate + NADPH + H+ (R02291, EC 1.2.1.11). Catalysed by aspartate-semialdehyde dehydrogenase: Amico_0010.
  D-Altronate <=> 2-Dehydro-3-deoxy-D-gluconate. D-Altronate <=> 2-Dehydro-3-deoxy-D-gluconate + H2O (R01540, EC 4.2.1.7). Catalysed by altronate hydrolase: Amico_1677.
  D-Fructose 6-phosphate <=> D-Fructose 1,6-bisphosphate. ATP + D-Fructose 6-phosphate <=> ADP + D-Fructose 1,6-bisphosphate (R00756, EC 2.7.1.11). Catalysed by 6-phosphofructokinase 1: Amico_1481.
  Oxaloacetate <=> Phosphoenolpyruvate. ATP + Oxaloacetate <=> ADP + Phosphoenolpyruvate + CO2 (R00341, EC 4.1.1.49). Catalysed by phosphoenolpyruvate carboxykinase (ATP): Amico_1563.
  Acetate <=> Acetyl-CoA. ATP + Acetate + CoA <=> ADP + Acetyl-CoA + Orthophosphate (R00229, EC 6.2.1.13). Catalysed by acetate---CoA ligase (ADP-forming): Amico_0560.
  Glycolate <=> Glyoxylate. Glycolate + NAD+ <=> Glyoxylate + NADH + H+ (R00717, EC 1.1.1.26). Catalysed by glyoxylate reductase: Amico_1184.
  Pyruvate <=> Phosphoenolpyruvate. ATP + Pyruvate <=> ADP + Phosphoenolpyruvate (R00200, EC 2.7.1.40). Catalysed by pyruvate kinase: Amico_0733.
  Pyruvate <=> Acetyl-CoA. Pyruvate + CoA + NAD+ <=> Acetyl-CoA + CO2 + NADH + H+ (R00209, EC 1.2.1.104). Catalysed by dihydrolipoyl dehydrogenase: Amico_1583, Amico_1584; pyruvate dehydrogenase E2 component (dihydrolipoyllysine-residue acetyltransferase): Amico_1585.
  L-Glutamate <=> L-Glutamine. 2 L-Glutamate + NADP+ <=> L-Glutamine + 2-Oxoglutarate + NADPH + H+ (R00114, EC 1.4.1.13). Catalysed by glutamate synthase (NADPH) small chain: Amico_1369.
  L-Glutamate <=> 2-Oxoglutarate. L-Glutamate + NAD+ + H2O <=> 2-Oxoglutarate + Ammonia + NADH + H+ (R00243, EC 1.4.1.2). Catalysed by glutamate dehydrogenase: Amico_0374.
  2-Oxoglutarate <=> Succinyl-CoA. 2-Oxoglutarate + CoA + NAD+ <=> Succinyl-CoA + CO2 + NADH + H+ (R08549, EC 1.2.1.105). Catalysed by dihydrolipoyl dehydrogenase: Amico_1583, Amico_1584.
  4-Aminobutanoate <=> Succinate semialdehyde. 4-Aminobutanoate + 2-Oxoglutarate <=> Succinate semialdehyde + L-Glutamate (R01648, EC 2.6.1.19). Catalysed by 4-aminobutyrate aminotransferase: Amico_1692.
  Isocitrate <=> 2-Oxoglutarate. Isocitrate + NAD+ <=> 2-Oxoglutarate + CO2 + NADH + H+ (R00709, EC 1.1.1.41). Catalysed by isocitrate dehydrogenase (NAD+): Amico_1301.
  3-Phospho-D-glycerate <=> 3-Phosphonooxypyruvate. 3-Phospho-D-glycerate + NAD+ <=> 3-Phosphonooxypyruvate + NADH + H+ (R01513, EC 1.1.1.95). Catalysed by D-3-phosphoglycerate dehydrogenase / 2-oxoglutarate reductase: Amico_1309, Amico_1753.
  D-Ribose 5-phosphate <=> 5-Phospho-alpha-D-ribose 1-diphosphate. ATP + D-Ribose 5-phosphate <=> AMP + 5-Phospho-alpha-D-ribose 1-diphosphate (R01049, EC 2.7.6.1). Catalysed by ribose-phosphate pyrophosphokinase: Amico_0746.
  Glutaconyl-1-CoA <=> Crotonoyl-CoA. Glutaconyl-1-CoA <=> Crotonoyl-CoA + CO2 (R03028, EC 1.3.8.6, 7.2.4.5). Catalysed by carboxybiotin decarboxylase: Amico_0270, Amico_0883, Amico_1549; glutaconyl-CoA/methylmalonyl-CoA decarboxylase subunit gamma: Amico_0269; glutaconyl-CoA/methylmalonyl-CoA decarboxylase subunit delta: Amico_0268, Amico_0885.
  L-Serine <=> O-Acetyl-L-serine. L-Serine + Acetyl-CoA <=> O-Acetyl-L-serine + CoA (R00586, EC 2.3.1.30). Catalysed by serine O-acetyltransferase: Amico_0097.
  Hydrogen sulfide + O-Acetyl-L-serine <=> Acetate + L-Cysteine. O-Acetyl-L-serine + Hydrogen sulfide <=> L-Cysteine + Acetate (R00897, EC 2.5.1.47). Catalysed by cysteine synthase: Amico_0096, Amico_0198.
  L-Serine <=> 5,10-Methylenetetrahydromethanopterin. L-Serine + 5,6,7,8-Tetrahydromethanopterin <=> 5,10-Methylenetetrahydromethanopterin + Glycine + H2O (R09099, EC 2.1.2.1). Catalysed by glycine hydroxymethyltransferase: Amico_0197, Amico_1785, Amico_1900.
  2-Phospho-D-glycerate <=> 3-Phospho-D-glycerate (R01518, EC 5.4.2.12). Catalysed by 2,3-bisphosphoglycerate-independent phosphoglycerate mutase: Amico_0369, Amico_0558.
  alpha-D-Glucose 6-phosphate <=> beta-D-Fructose 6-phosphate (R02740, EC 5.3.1.9). Catalysed by glucose-6-phosphate isomerase: Amico_1366.
  Formate <=> CO2. Formate + NAD+ <=> H+ + CO2 + NADH (R00519, EC 1.17.1.9). Catalysed by formate dehydrogenase major subunit: Amico_1555.
  Formylmethanofuran <=> Formate. Formylmethanofuran + H2O <=> Formate + Methanofuran (R08060, EC 1.2.7.12). Catalysed by formylmethanofuran dehydrogenase subunit E: Amico_0056.
  (2R,3S)-2,3-Dimethylmalate <=> Pyruvate. (2R,3S)-2,3-Dimethylmalate <=> Propanoate + Pyruvate (R01355, EC 4.1.3.32). Catalysed by 2,3-dimethylmalate lyase: Amico_1318.
  L-Aspartate 4-semialdehyde <=> (2S,4S)-4-Hydroxy-2,3,4,5-tetrahydrodipicolinate. L-Aspartate 4-semialdehyde + Pyruvate <=> (2S,4S)-4-Hydroxy-2,3,4,5-tetrahydrodipicolinate + H2O (R10147, EC 4.3.3.7). Catalysed by 4-hydroxy-tetrahydrodipicolinate synthase: Amico_0011, Amico_1768.
  (S)-Allantoin <=> Allantoate. (S)-Allantoin + H2O <=> Allantoate (R02425, EC 3.5.2.5). Catalysed by allantoinase: Amico_1834.
  Ammonia <=> L-Glutamine. ATP + L-Glutamate + Ammonia <=> ADP + Orthophosphate + L-Glutamine (R00253, EC 6.3.1.2). Catalysed by glutamine synthetase: Amico_1415.
  Allantoate <=> (S)-Ureidoglycine. Allantoate + H2O <=> (S)-Ureidoglycine + Ammonia + CO2 (R02423, EC 3.5.3.9). Catalysed by allantoate deiminase: Amico_1004.
  (S)-Allantoin <=> (R)(-)-Allantoin (R03925, EC 5.1.99.3). Catalysed by allantoin racemase: Amico_1833.
  3'-Phosphoadenylyl sulfate <=> Adenylyl sulfate. 3'-Phosphoadenylyl sulfate + H2O <=> Adenylyl sulfate + Orthophosphate (R00508, EC 3.1.3.7). Catalysed by bifunctional oligoribonuclease and PAP phosphatase NrnA: Amico_0969.
  Carbamoyl phosphate <=> Ammonia + CO2. ATP + Ammonia + HCO3- <=> ADP + Carbamoyl phosphate + H2O (R00150, EC 2.7.2.2). Catalysed by carbamate kinase: Amico_0204.
  D-Glucose 1-phosphate <=> UDP-glucose. UTP + D-Glucose 1-phosphate <=> Diphosphate + UDP-glucose (R00289, EC 2.7.7.9). Catalysed by UTP--glucose-1-phosphate uridylyltransferase: Amico_0740.
  D-Fructose 1-phosphate <=> Glycerone phosphate. D-Fructose 1-phosphate <=> Glycerone phosphate + D-Glyceraldehyde (R02568, EC 4.1.2.13). Catalysed by fructose-bisphosphate aldolase, class II: Amico_0571; fructose-bisphosphate aldolase, class I: Amico_0027.
  beta-D-Glucose <=> beta-D-Glucose 6-phosphate. ATP + beta-D-Glucose <=> ADP + beta-D-Glucose 6-phosphate (R01600, EC 2.7.1.2). Catalysed by glucokinase: Amico_0344.
  alpha-D-Glucose <=> alpha-D-Glucose 6-phosphate. ATP + alpha-D-Glucose <=> ADP + alpha-D-Glucose 6-phosphate (R01786, EC 2.7.1.2). Catalysed by glucokinase: Amico_0344.
  D-Glucose 1-phosphate <=> alpha-D-Glucose 6-phosphate (R00959, EC 5.4.2.2). Catalysed by phosphomannomutase / phosphoglucomutase: Amico_0419.
  Benzoyl phosphate <=> Benzoate. Benzoyl phosphate + H2O <=> Benzoate + Orthophosphate (R01421, EC 3.6.1.7). Catalysed by acylphosphatase: Amico_0183.
  L-Homoserine <=> O-Phospho-L-homoserine. ATP + L-Homoserine <=> ADP + O-Phospho-L-homoserine (R01771, EC 2.7.1.39). Catalysed by homoserine kinase: Amico_0573.
  O-Phospho-L-homoserine <=> L-Threonine. O-Phospho-L-homoserine + H2O <=> L-Threonine + Orthophosphate (R01466, EC 4.2.3.1). Catalysed by threonine synthase: Amico_0071, Amico_0072, Amico_0572.
  L-Threonine <=> Glycine. L-Threonine <=> Glycine + Acetaldehyde (R00751, EC 4.1.2.48). Catalysed by threonine aldolase: Amico_0290.
  L-Homoserine <=> L-Aspartate 4-semialdehyde. L-Homoserine + NAD+ <=> L-Aspartate 4-semialdehyde + NADH + H+ (R01773, EC 1.1.1.3). Catalysed by homoserine dehydrogenase: Amico_0287, Amico_0491, Amico_0519, Amico_1642.
  L-Homoserine <=> L-Aspartate 4-semialdehyde. L-Homoserine + NADP+ <=> L-Aspartate 4-semialdehyde + NADPH + H+ (R01775, EC 1.1.1.3). Catalysed by homoserine dehydrogenase: Amico_0287, Amico_0491, Amico_0519, Amico_1642.
  N-Succinyl-LL-2,6-diaminoheptanedioate <=> LL-2,6-Diaminoheptanedioate. N-Succinyl-LL-2,6-diaminoheptanedioate + H2O <=> Succinate + LL-2,6-Diaminoheptanedioate (R02734, EC 3.5.1.18). Catalysed by succinyl-diaminopimelate desuccinylase: Amico_1427, Amico_1543, Amico_1800.
  LL-2,6-Diaminoheptanedioate <=> meso-2,6-Diaminoheptanedioate (R02735, EC 5.1.1.7). Catalysed by diaminopimelate epimerase: Amico_0230.
  meso-2,6-Diaminoheptanedioate <=> L-Lysine. meso-2,6-Diaminoheptanedioate <=> L-Lysine + CO2 (R00451, EC 4.1.1.20). Catalysed by diaminopimelate decarboxylase: Amico_0228.
  L-Fuculose 1-phosphate <=> (S)-Lactaldehyde + Glycerone phosphate. L-Fuculose 1-phosphate <=> Glycerone phosphate + (S)-Lactaldehyde (R02262, EC 4.1.2.17). Catalysed by L-fuculose-phosphate aldolase: Amico_0500.
  3-Hydroxy-3-(4-methylpent-3-en-1-yl)glutaryl-CoA <=> 7-Methyl-3-oxo-6-octenoyl-CoA. 3-Hydroxy-3-(4-methylpent-3-en-1-yl)glutaryl-CoA <=> 7-Methyl-3-oxo-6-octenoyl-CoA + Acetate (R08090, EC 4.1.3.4). Catalysed by hydroxymethylglutaryl-CoA lyase: Amico_1324.
  2,3,4,5-Tetrahydrodipicolinate <=> (2S,4S)-4-Hydroxy-2,3,4,5-tetrahydrodipicolinate. 2,3,4,5-Tetrahydrodipicolinate + NAD+ + H2O <=> (2S,4S)-4-Hydroxy-2,3,4,5-tetrahydrodipicolinate + NADH + H+ (R04198, EC 1.17.1.8). Catalysed by 4-hydroxy-tetrahydrodipicolinate reductase: Amico_0012.
  2,3,4,5-Tetrahydrodipicolinate <=> (2S,4S)-4-Hydroxy-2,3,4,5-tetrahydrodipicolinate. 2,3,4,5-Tetrahydrodipicolinate + NADP+ + H2O <=> (2S,4S)-4-Hydroxy-2,3,4,5-tetrahydrodipicolinate + NADPH + H+ (R04199, EC 1.17.1.8). Catalysed by 4-hydroxy-tetrahydrodipicolinate reductase: Amico_0012.
  3-Hydroxy-5-oxohexanoate <=> 3-Hydroxy-5-oxohexanoyl-CoA. 3-Hydroxy-5-oxohexanoate + Acetyl-CoA <=> 3-Hydroxy-5-oxohexanoyl-CoA + Acetate (R07832, EC 2.8.3.8). Catalysed by acetate CoA/acetoacetate CoA-transferase alpha subunit: Amico_1212; acetate CoA/acetoacetate CoA-transferase beta subunit: Amico_1211.
  2,4-Diamino-6-nitrotoluene <=> 2,4-Diamino-6-hydroxylaminotoluene (R08034, EC 1.2.7.1). Catalysed by pyruvate ferredoxin oxidoreductase alpha subunit: Amico_1315; pyruvate ferredoxin oxidoreductase beta subunit: Amico_1316; pyruvate ferredoxin oxidoreductase delta subunit: Amico_1314; pyruvate ferredoxin oxidoreductase gamma subunit: Amico_1313.
  D-Glucosaminate-6-phosphate <=> 2-Dehydro-3-deoxy-6-phospho-D-gluconate. D-Glucosaminate-6-phosphate <=> 2-Dehydro-3-deoxy-6-phospho-D-gluconate + Ammonia (R10408, EC 4.3.1.29). Catalysed by D-glucosaminate-6-phosphate ammonia-lyase: Amico_1765.

Related pathways
  Glycolysis / Gluconeogenesis; Citrate cycle (TCA cycle); Pentose phosphate pathway; Pentose and glucuronate interconversions; Fructose and mannose metabolism; Purine metabolism; Glycine, serine and threonine metabolism; Lysine biosynthesis; Lysine degradation; Tyrosine metabolism; Phenylalanine metabolism; Benzoate degradation; Inositol phosphate metabolism; Pyruvate metabolism; Dioxin degradation; Xylene degradation; Aminobenzoate degradation; Glyoxylate and dicarboxylate metabolism; Methane metabolism; Carbon fixation by Calvin cycle; Other carbon fixation pathways; Nicotinate and nicotinamide metabolism; Nitrogen metabolism; Sulfur metabolism
